E. coli iJR904 (bioasp/meneco-pp): Glutamate metabolism
Organism: an organism or community that the file does not name
3 reactions.
The model file names no subsystems; reactions are grouped by the subsystem or pathway that their identifiers have in BiGG, VMH, KEGG or MetaCyc, so a group may be only a fragment of its pathway.

- ATP C10H12N5O13P3 + glu-L + Ammonium → ADP C10H12N5O10P2 + H+ + Phosphate + gln-L in the cytosol. Glutamine synthetase (EC 6.3.1.2), no gene assigned.
- gln-L + H2O → glu-L + Ammonium in the cytosol. Glutaminase (EC 1.4.1.13, 1.4.7.1, 3.5.1.2), no gene assigned.
- glu-L + H+ → CO2 + 4-Aminobutanoate in the cytosol. Glutamate Decarboxylase (EC 4.1.1.15), no gene assigned.